One subsystem of GCA_010120595.1 (dienerlab/2026_strain_course), a genome-scale metabolic model of an organism or community that the file does not name: 4 reactions and 2 genes.

1. 2-iminopropanoate deaminase, EC 3.5.99.10
   H2O + 2-iminiopropanoate => Pyruvate + NH3  (cytosol)

2. L-serine ammonia-lyase, EC 4.3.1.19
   L-Serine => Pyruvate + NH3  (cytosol)
   Genes: CP038020_1_622
   KEGG R00220, R00223; MetaNetX MNXR104339

3. 5,10-Methylenetetrahydrofolate:glycine hydroxymethyltransferase, EC 2.1.2.1
   H2O + Glycine + 5-10-Methylenetetrahydrofolate <=> L-Serine + Tetrahydrofolate  (cytosol)
   Genes: CP038020_1_1340
   KEGG R00945; MetaNetX MNXR100142

4. 5,10-methylenetetrahydromethanopterin:glycine hydroxymethyltransferase, EC 2.1.2.1
   L-Serine + H4MPT => H2O + Glycine + 5,10-Methylenetetrahydromethanopterin  (cytosol)
   Genes: CP038020_1_1340 Closed in the default model.

Subsystem: glycine betaine degradation III